Path2Models BMID000000140655: Bisphenol degradation
Organism: Synechococcus sp. (strain CC9311)
6 reactions and 6 genes.
The model assigns no subsystems; reactions are grouped by the KEGG pathway of their KEGG reaction, so a group may be only a fragment of its pathway. Arrows are two-way because the pipeline did not curate directions.

1. R09102, EC 1.14.-.-
   Bis(4-hydroxyphenyl)methane <=> Bis(4-hydroxyphenyl)methanol  (intracellular)
   Genes: sync_1457 or sync_2424

2. R09104, EC 1.14.-.-
   4,4'-Dihydroxybenzophenone <=> 4-Hydroxyphenyl-4-hydroxybenzoate  (intracellular)
   Genes: sync_1457 or sync_2424

3. R09105, EC 3.1.1.-
   H(+) + 4-hydroxybenzoate + hydroquinone <=> 4-Hydroxyphenyl-4-hydroxybenzoate + H2O  (intracellular)
   Genes: sync_0643 or sync_0859

4. R06883, EC 1.14.-.-
   H2O + 1,2-bis(4-hydroxyphenyl)propan-2-ol + NAD(+) <=> H(+) + NADH(2-) + bisphenol A + dioxygen  (intracellular)
   Genes: sync_1457 or sync_2424

5. R06888, EC 1.14.-.-
   H2O + 2,3-Bis(4-hydroxyphenyl)-1,2-propanediol + NAD(+) <=> H(+) + NADH(2-) + 2,2-bis(4-hydroxyphenyl)-1-propanol + dioxygen  (intracellular)
   Genes: sync_1457 or sync_2424

6. R06891, EC 1.1.1.-
   H(+) + NADH(2-) + 4'-hydroxyacetophenone <=> 4-(1-hydroxyethyl)phenol + NAD(+)  (intracellular)
   Genes: sync_0280 or sync_2382